Microbial metabolism in diverse environments - Acuticoccus sp. I52.16.1 (part 2 of 2)
KEGG pathway acut01120
Organism: Acuticoccus sp. I52.16.1 (Prokaryotes > Bacteria > Alphaproteobacteria > Acuticoccus)
Genes are placed on KEGG's reference pathway by orthology. The organism may not use every step.

## Further reactions
  (S)-4-Amino-5-oxopentanoate <=> 5-Aminolevulinate. 5-Aminolevulinate <=> (S)-4-Amino-5-oxopentanoate (R02272, EC 5.4.3.8). Catalysed by glutamate-1-semialdehyde 2,1-aminomutase: MRB58_02585, MRB58_04500, MRB58_14650.
  5-Aminolevulinate <=> Porphobilinogen. 2 5-Aminolevulinate <=> Porphobilinogen + 2 H2O (R00036, EC 4.2.1.24). Catalysed by porphobilinogen synthase: hemB (MRB58_18390).
  Porphobilinogen <=> Hydroxymethylbilane. 4 Porphobilinogen + H2O <=> Hydroxymethylbilane + 4 Ammonia (R00084, EC 2.5.1.61). Catalysed by hydroxymethylbilane synthase: hemC (MRB58_13045).
  Hydroxymethylbilane <=> Uroporphyrinogen III. Hydroxymethylbilane <=> Uroporphyrinogen III + H2O (R03165, EC 4.2.1.75). Catalysed by uroporphyrinogen-III synthase: MRB58_13050.
  Uroporphyrinogen III <=> Precorrin 2. 2 S-Adenosyl-L-methionine + Uroporphyrinogen III <=> 2 S-Adenosyl-L-homocysteine + Precorrin 2 (R03194, EC 2.1.1.107). Catalysed by uroporphyrin-III C-methyltransferase / precorrin-2 dehydrogenase / sirohydrochlorin ferrochelatase: cysG (MRB58_15415).
  Precorrin 2 <=> Sirohydrochlorin. Precorrin 2 + NAD+ <=> Sirohydrochlorin + NADH + H+ (R03947, EC 1.3.1.76). Catalysed by uroporphyrin-III C-methyltransferase / precorrin-2 dehydrogenase / sirohydrochlorin ferrochelatase: cysG.
  Isocitrate <=> Glyoxylate. Isocitrate <=> Succinate + Glyoxylate (R00479, EC 4.1.3.1). Catalysed by isocitrate/methylisocitrate lyase: aceA (MRB58_08355).
  3-Phospho-D-glycerate <=> 3-Phosphonooxypyruvate. 3-Phospho-D-glycerate + NAD+ <=> 3-Phosphonooxypyruvate + NADH + H+ (R01513, EC 1.1.1.95). Catalysed by D-3-phosphoglycerate dehydrogenase / 2-oxoglutarate reductase: MRB58_06215, serA (MRB58_13770), MRB58_24565.
  Glycerone phosphate <=> Methylglyoxal. Glycerone phosphate <=> Methylglyoxal + Orthophosphate (R01016, EC 4.2.3.3). Catalysed by methylglyoxal synthase: MRB58_20260.
  D-Ribose 5-phosphate <=> 5-Phospho-alpha-D-ribose 1-diphosphate. ATP + D-Ribose 5-phosphate <=> AMP + 5-Phospho-alpha-D-ribose 1-diphosphate (R01049, EC 2.7.6.1). Catalysed by ribose-phosphate pyrophosphokinase: MRB58_18750.
  D-Lysine <=> 6-Amino-2-oxohexanoate. D-Lysine + 2-Oxo acid <=> 6-Amino-2-oxohexanoate + D-Amino acid (R02851, EC 2.6.1.21). Catalysed by D-alanine transaminase: MRB58_22680.
  L-Serine <=> O-Acetyl-L-serine. L-Serine + Acetyl-CoA <=> O-Acetyl-L-serine + CoA (R00586, EC 2.3.1.30). Catalysed by serine O-acetyltransferase: cysE (MRB58_14835).
  Hydrogen sulfide + O-Acetyl-L-serine <=> Acetate + L-Cysteine. O-Acetyl-L-serine + Hydrogen sulfide <=> L-Cysteine + Acetate (R00897, EC 2.5.1.47). Catalysed by cysteine synthase: MRB58_05805, MRB58_16820.
  L-Serine <=> 5,10-Methylenetetrahydromethanopterin. L-Serine + 5,6,7,8-Tetrahydromethanopterin <=> 5,10-Methylenetetrahydromethanopterin + Glycine + H2O (R09099, EC 2.1.2.1). Catalysed by glycine hydroxymethyltransferase: MRB58_18420.
  2-Phospho-D-glycerate <=> 3-Phospho-D-glycerate (R01518, EC 5.4.2.12). Catalysed by 2,3-bisphosphoglycerate-independent phosphoglycerate mutase: gpmI (MRB58_00670).
  Homogentisate <=> 4-Maleylacetoacetate. Homogentisate + Oxygen <=> 4-Maleylacetoacetate (R02519, EC 1.13.11.5). Catalysed by homogentisate 1,2-dioxygenase: hmgA (MRB58_19695).
  3,4-Dihydroxybenzoate <=> 3-Carboxy-cis,cis-muconate. 3,4-Dihydroxybenzoate + Oxygen <=> 3-Carboxy-cis,cis-muconate (R01631, EC 1.13.11.3). Catalysed by protocatechuate 3,4-dioxygenase, alpha subunit: pcaG (MRB58_21735); protocatechuate 3,4-dioxygenase, beta subunit: pcaH (MRB58_21730).
  Formate <=> CO2. Formate + NAD+ <=> H+ + CO2 + NADH (R00519, EC 1.17.1.9). Catalysed by formate dehydrogenase major subunit: MRB58_03395, fdhF (MRB58_04455); formate dehydrogenase iron-sulfur subunit: fdh3B (MRB58_03390); formate dehydrogenase subunit gamma: MRB58_03385; formate dehydrogenase beta subunit: MRB58_04450.
  4-Hydroxybenzoate <=> 3,4-Dihydroxybenzoate. 4-Hydroxybenzoate + Oxygen + NADPH + H+ <=> 3,4-Dihydroxybenzoate + NADP+ + H2O (R01298, EC 1.14.13.2). Catalysed by p-hydroxybenzoate 3-monooxygenase: pobA (MRB58_04675).
  2,3-Dihydroxytoluene <=> 2-Hydroxy-6-keto-2,4-heptadienoate. 2,3-Dihydroxytoluene + Oxygen <=> 2-Hydroxy-6-keto-2,4-heptadienoate (R04089, EC 1.13.11.2). Catalysed by catechol 2,3-dioxygenase: MRB58_19880.
  6-Hydroxynicotinate <=> 6-Oxo-1,4,5,6-tetrahydronicotinate. 6-Hydroxynicotinate + Reduced ferredoxin <=> 6-Oxo-1,4,5,6-tetrahydronicotinate + Oxidized ferredoxin (R03164, EC 1.3.7.1). Catalysed by 6-hydroxynicotinate reductase: MRB58_02490.
  2-Formylglutarate <=> (S)-2-(Hydroxymethyl)glutarate. 2-Formylglutarate + NADH + H+ <=> (S)-2-(Hydroxymethyl)glutarate + NAD+ (R07985, EC 1.1.1.291). Catalysed by 2-hydroxymethylglutarate dehydrogenase: MRB58_12300.
  Formaldehyde <=> S-(Hydroxymethyl)glutathione. Glutathione + Formaldehyde <=> S-(Hydroxymethyl)glutathione (R06982, EC 4.4.1.22). Catalysed by S-(hydroxymethyl)glutathione synthase: gfa (MRB58_02640).
  S-(Hydroxymethyl)glutathione <=> S-Formylglutathione. S-(Hydroxymethyl)glutathione + NAD+ <=> S-Formylglutathione + NADH + H+ (R06983, EC 1.1.1.284). Catalysed by S-(hydroxymethyl)glutathione dehydrogenase / alcohol dehydrogenase: MRB58_04355, MRB58_15060.
  S-Formylglutathione <=> Formate. S-Formylglutathione + H2O <=> Formate + Glutathione (R00527, EC 3.1.2.12). Catalysed by S-formylglutathione hydrolase: fghA (MRB58_04345), fghA (MRB58_15055).
  Methylamine <=> N-Methyl-L-glutamate. Methylamine + L-Glutamate <=> Ammonia + N-Methyl-L-glutamate (R01586, EC 2.1.1.21). Catalysed by methylamine---glutamate N-methyltransferase subunit A: MRB58_18920; methylamine---glutamate N-methyltransferase subunit B: MRB58_18925; methylamine---glutamate N-methyltransferase subunit C: MRB58_18930.
  2-Dehydro-3-deoxy-D-gluconate <=> (4S)-4,6-Dihydroxy-2,5-dioxohexanoate. 2-Dehydro-3-deoxy-D-gluconate + NAD+ <=> (4S)-4,6-Dihydroxy-2,5-dioxohexanoate + NADH + H+ (R01542, EC 1.1.1.127). Catalysed by 2-dehydro-3-deoxy-D-gluconate 5-dehydrogenase: MRB58_03275.
  L-Aspartate 4-semialdehyde <=> (2S,4S)-4-Hydroxy-2,3,4,5-tetrahydrodipicolinate. L-Aspartate 4-semialdehyde + Pyruvate <=> (2S,4S)-4-Hydroxy-2,3,4,5-tetrahydrodipicolinate + H2O (R10147, EC 4.3.3.7). Catalysed by 4-hydroxy-tetrahydrodipicolinate synthase: MRB58_00010, MRB58_05280, MRB58_10385, dapA (MRB58_19550), MRB58_20355.
  5-Hydroxyectoine <=> (2S,3S)-2-Acetamido-3-hydroxy-4-aminobutyrate. 5-Hydroxyectoine + H2O <=> (2S,3S)-2-Acetamido-3-hydroxy-4-aminobutyrate (R13638, EC 3.5.4.44). Catalysed by ectoine hydrolase: doeA.
  (2S,3S)-2-Acetamido-3-hydroxy-4-aminobutyrate <=> 4-Amino-L-allothreonine. (2S,3S)-2-Acetamido-3-hydroxy-4-aminobutyrate + H2O <=> 4-Amino-L-allothreonine + Acetate (R13639, EC 3.5.1.125). Catalysed by N2-acetyl-L-2,4-diaminobutanoate deacetylase: doeB.
  3-Hydroxypimeloyl-CoA <=> 3-Oxopimeloyl-CoA. 3-Hydroxypimeloyl-CoA + NAD+ <=> 3-Oxopimeloyl-CoA + NADH + H+ (R05305, EC 1.1.1.35). Catalysed by 3-hydroxyacyl-CoA dehydrogenase / enoyl-CoA hydratase / 3-hydroxybutyryl-CoA epimerase: MRB58_24100; 3-hydroxyacyl-CoA dehydrogenase: MRB58_02940, MRB58_14275.
  Xanthine <=> Urate. Xanthine + NAD+ + H2O <=> Urate + NADH + H+ (R02103, EC 1.17.1.4). Catalysed by xanthine dehydrogenase YagR molybdenum-binding subunit: MRB58_14575, MRB58_19050, MRB58_20050; xanthine dehydrogenase YagS FAD-binding subunit: MRB58_14580, MRB58_19045, MRB58_20055; xanthine dehydrogenase small subunit: xdhA (MRB58_16220); xanthine dehydrogenase large subunit: xdhB (MRB58_09170); xanthine dehydrogenase YagT iron-sulfur-binding subunit: paoA (MRB58_14585), MRB58_19040, MRB58_20060.
  5-Hydroxyisourate <=> 5-Hydroxy-2-oxo-4-ureido-2,5-dihydro-1H-imidazole-5-carboxylate. 5-Hydroxyisourate + H2O <=> 5-Hydroxy-2-oxo-4-ureido-2,5-dihydro-1H-imidazole-5-carboxylate (R06601, EC 3.5.2.17). Catalysed by 5-hydroxyisourate hydrolase: uraH (MRB58_16225).
  (S)-Allantoin <=> Allantoate. (S)-Allantoin + H2O <=> Allantoate (R02425, EC 3.5.2.5). Catalysed by allantoinase: MRB58_01305.
  Urea <=> HCO3- + Ammonia. Urea + 2 H2O <=> HCO3- + 2 Ammonia (R13420, EC 3.5.1.5). Catalysed by urease subunit alpha: ureC (MRB58_20420), ureC (MRB58_22865); urease subunit beta: MRB58_17215; urease subunit gamma: MRB58_17205; urease subunit gamma/beta: MRB58_20425.
  Ammonia <=> L-Glutamine. ATP + L-Glutamate + Ammonia <=> ADP + Orthophosphate + L-Glutamine (R00253, EC 6.3.1.2). Catalysed by glutamine synthetase: MRB58_08505, MRB58_09765, MRB58_13665, glnT (MRB58_18935), glnA (MRB58_22150).
  Allantoate <=> (S)-Ureidoglycine. Allantoate + H2O <=> (S)-Ureidoglycine + Ammonia + CO2 (R02423, EC 3.5.3.9). Catalysed by allantoate deiminase: MRB58_19585.
  (S)-Allantoin <=> (R)(-)-Allantoin (R03925, EC 5.1.99.3). Catalysed by allantoin racemase: MRB58_09945, MRB58_24265.
  Urate <=> 5-Hydroxyisourate. Urate + NADH + H+ + Oxygen <=> 5-Hydroxyisourate + NAD+ + H2O (R09514, EC 1.14.13.113). Catalysed by FAD-dependent urate hydroxylase: MRB58_20815.
  Acrylic acid <=> Propenoyl-CoA. Acetyl-CoA + Acrylic acid <=> Acetate + Propenoyl-CoA (R05509, EC 2.8.3.12). Catalysed by glutaconate CoA-transferase, subunit A: MRB58_14970; glutaconate CoA-transferase, subunit B: MRB58_14965.
  Acrylic acid <=> Acrylamide. Acrylic acid + Ammonia <=> Acrylamide + H2O (R05551, EC 3.5.1.4). Catalysed by amidase: MRB58_02970, MRB58_02975, MRB58_18945, MRB58_20400.
  Acrylamide <=> Acrylonitrile. Acrylamide <=> Acrylonitrile + H2O (R05379, EC 4.2.1.84). Catalysed by nitrile hydratase subunit alpha: nthA (MRB58_08850); nitrile hydratase subunit beta: nthB (MRB58_08855).
  3'-Phosphoadenylyl sulfate <=> Adenylyl sulfate. 3'-Phosphoadenylyl sulfate + H2O <=> Adenylyl sulfate + Orthophosphate (R00508, EC 3.1.3.7). Catalysed by 3'(2'), 5'-bisphosphate nucleotidase: cysQ (MRB58_09250).
  O-Succinyl-L-homoserine + Hydrogen sulfide <=> L-Homocysteine + Succinate (R01288, EC 2.5.1.48, 2.5.1.-). Catalysed by cystathionine gamma-synthase: MRB58_04740; O-succinylhomoserine sulfhydrylase: metZ (MRB58_07200).
  Anthranilate <=> Anthraniloyl-CoA. ATP + Anthranilate + CoA <=> AMP + Diphosphate + Anthraniloyl-CoA (R00982, EC 6.2.1.32). Catalysed by 2-aminobenzoate-CoA ligase: MRB58_19430.
  Anthraniloyl-CoA <=> 2-Amino-5-oxocyclohex-1-enecarbonyl-CoA. Anthraniloyl-CoA + Oxygen + 2 NADH + 2 H+ <=> 2-Amino-5-oxocyclohex-1-enecarbonyl-CoA + H2O + 2 NAD+ (R03998, EC 1.14.13.40). Catalysed by anthraniloyl-CoA monooxygenase: MRB58_19490.
  Anthraniloyl-CoA <=> 2-Amino-5-oxocyclohex-1-enecarbonyl-CoA. Anthraniloyl-CoA + Oxygen + 2 NADPH + 2 H+ <=> 2-Amino-5-oxocyclohex-1-enecarbonyl-CoA + H2O + 2 NADP+ (R03999, EC 1.14.13.40). Catalysed by anthraniloyl-CoA monooxygenase: MRB58_19490.
  Thiosulfate <=> Sulfite. Thiosulfate + Cyanide ion <=> Sulfite + Thiocyanate (R01931, EC 2.8.1.1). Catalysed by thiosulfate/3-mercaptopyruvate sulfurtransferase: MRB58_05815.
  D-Glucose 1-phosphate <=> UDP-glucose. UTP + D-Glucose 1-phosphate <=> Diphosphate + UDP-glucose (R00289, EC 2.7.7.9). Catalysed by UTP--glucose-1-phosphate uridylyltransferase: galU (MRB58_19180).
  UDP-glucose <=> UDP-glucuronate. UDP-glucose + H2O + 2 NAD+ <=> UDP-glucuronate + 2 NADH + 2 H+ (R00286, EC 1.1.1.22). Catalysed by UDPglucose 6-dehydrogenase: MRB58_08675, MRB58_24530.
  O-Phospho-L-serine <=> L-Serine. O-Phospho-L-serine + H2O <=> L-Serine + Orthophosphate (R00582, EC 3.1.3.3). Catalysed by phosphoserine phosphatase: serB (MRB58_16165).
  Ethanol <=> Acetaldehyde. Ethanol + NAD+ <=> Acetaldehyde + NADH + H+ (R00754, EC 1.1.1.1). Catalysed by S-(hydroxymethyl)glutathione dehydrogenase / alcohol dehydrogenase: MRB58_04355, MRB58_15060; alcohol dehydrogenase, propanol-preferring: adhP (MRB58_03185).
  D-Fructose 1-phosphate <=> Glycerone phosphate. D-Fructose 1-phosphate <=> Glycerone phosphate + D-Glyceraldehyde (R02568, EC 4.1.2.13). Catalysed by fructose-bisphosphate aldolase, class I: MRB58_18135.
  alpha-D-Glucose <=> beta-D-Glucose (R01602, EC 5.1.3.3). Catalysed by aldose 1-epimerase: MRB58_02660.
  beta-D-Glucose <=> D-Glucono-1,5-lactone. beta-D-Glucose + NAD+ <=> D-Glucono-1,5-lactone + NADH + H+ (R01520, EC 1.1.1.47). Catalysed by glucose 1-dehydrogenase: MRB58_08315.
  D-Glucono-1,5-lactone <=> D-Gluconic acid. D-Glucono-1,5-lactone + H2O <=> D-Gluconic acid (R01519, EC 3.1.1.17). Catalysed by gluconolactonase: MRB58_01740, MRB58_10410, MRB58_22935.
  beta-D-Glucose <=> D-Glucono-1,5-lactone. beta-D-Glucose + NADP+ <=> D-Glucono-1,5-lactone + NADPH + H+ (R01521, EC 1.1.1.47). Catalysed by glucose 1-dehydrogenase: MRB58_08315.
  beta-D-Glucose <=> beta-D-Glucose 6-phosphate. ATP + beta-D-Glucose <=> ADP + beta-D-Glucose 6-phosphate (R01600, EC 2.7.1.2). Catalysed by glucokinase: glk (MRB58_02605).
  alpha-D-Glucose <=> alpha-D-Glucose 6-phosphate. ATP + alpha-D-Glucose <=> ADP + alpha-D-Glucose 6-phosphate (R01786, EC 2.7.1.2). Catalysed by glucokinase: glk.
  D-Glucose 1-phosphate <=> alpha-D-Glucose 6-phosphate (R00959, EC 5.4.2.2). Catalysed by phosphomannomutase / phosphoglucomutase: MRB58_03475.
  Butanoyl-CoA <=> Crotonoyl-CoA. Butanoyl-CoA + FAD <=> FADH2 + Crotonoyl-CoA (R01175, EC 1.3.8.1). Catalysed by butyryl-CoA dehydrogenase: MRB58_16525.
  Benzoyl phosphate <=> Benzoate. Benzoyl phosphate + H2O <=> Benzoate + Orthophosphate (R01421, EC 3.6.1.7). Catalysed by acylphosphatase: MRB58_17730.
  Pyridoxine <=> Pyridoxal. Pyridoxine + NADP+ <=> Pyridoxal + NADPH + H+ (R01708, EC 1.1.1.65). Catalysed by pyridoxine 4-dehydrogenase: MRB58_14055.
  Pyridoxamine <=> Pyridoxal. Pyridoxamine + H2O + Oxygen <=> Pyridoxal + Ammonia + Hydrogen peroxide (R01710, EC 1.4.3.5). Catalysed by pyridoxamine 5'-phosphate oxidase: pdxH (MRB58_22815).
  Pyridoxine <=> Pyridoxal. Pyridoxine + Oxygen <=> Pyridoxal + Hydrogen peroxide (R01711, EC 1.4.3.5). Catalysed by pyridoxamine 5'-phosphate oxidase: pdxH.
  L-Homoserine <=> O-Phospho-L-homoserine. ATP + L-Homoserine <=> ADP + O-Phospho-L-homoserine (R01771, EC 2.7.1.39). Catalysed by homoserine kinase type II: MRB58_19855.
  O-Phospho-L-homoserine <=> L-Threonine. O-Phospho-L-homoserine + H2O <=> L-Threonine + Orthophosphate (R01466, EC 4.2.3.1). Catalysed by threonine synthase: thrC (MRB58_16105).
  L-Threonine <=> Glycine. L-Threonine <=> Glycine + Acetaldehyde (R00751, EC 4.1.2.48). Catalysed by threonine aldolase: MRB58_21690, MRB58_23800.
  L-Homoserine <=> L-Aspartate 4-semialdehyde. L-Homoserine + NAD+ <=> L-Aspartate 4-semialdehyde + NADH + H+ (R01773, EC 1.1.1.3). Catalysed by homoserine dehydrogenase: MRB58_14410.
  L-Homoserine <=> L-Aspartate 4-semialdehyde. L-Homoserine + NADP+ <=> L-Aspartate 4-semialdehyde + NADPH + H+ (R01775, EC 1.1.1.3). Catalysed by homoserine dehydrogenase: MRB58_14410.
  L-Homoserine <=> O-Succinyl-L-homoserine. Succinyl-CoA + L-Homoserine <=> CoA + O-Succinyl-L-homoserine (R01777, EC 2.3.1.46). Catalysed by homoserine O-acetyltransferase/O-succinyltransferase: MRB58_07705, MRB58_20405.
  3-Hydroxy-9,10-secoandrosta-1,3,5(10)-triene-9,17-dione <=> 3,4-Dihydroxy-9,10-secoandrosta-1,3,5(10)-triene-9,17-dione. 3-Hydroxy-9,10-secoandrosta-1,3,5(10)-triene-9,17-dione + Reduced FMN + Oxygen <=> 3,4-Dihydroxy-9,10-secoandrosta-1,3,5(10)-triene-9,17-dione + FMN + H2O (R09819, EC 1.14.14.12). Catalysed by 3-hydroxy-9,10-secoandrosta-1,3,5(10)-triene-9,17-dione monooxygenase: MRB58_10435, MRB58_10445.
  L-Rhamnonate <=> 2-Dehydro-3-deoxy-L-rhamnonate. L-Rhamnonate <=> 2-Dehydro-3-deoxy-L-rhamnonate + H2O (R03774, EC 4.2.1.90). Catalysed by L-rhamnonate dehydratase: rhmD (MRB58_15445).
  2-Dehydro-3-deoxy-L-rhamnonate <=> 2,4-Diketo-3-deoxy-L-fuconate. 2-Dehydro-3-deoxy-L-rhamnonate + NAD+ <=> 2,4-Diketo-3-deoxy-L-fuconate + NADH + H+ (R11339, EC 1.1.1.401). Catalysed by 2-dehydro-3-deoxy-L-rhamnonate dehydrogenase (NAD+): MRB58_15425, MRB58_21970.
  D-Mannonate <=> D-Fructuronate. D-Mannonate + NAD+ <=> D-Fructuronate + NADH + H+ (R02454, EC 1.1.1.57). Catalysed by fructuronate reductase: MRB58_14120.
  (4R,7R)-4-Isopropenyl-7-methyl-2-oxo-oxepanone <=> (3R)-6-Hydroxy-3-isopropenyl-heptanoate. (4R,7R)-4-Isopropenyl-7-methyl-2-oxo-oxepanone + H2O <=> (3R)-6-Hydroxy-3-isopropenyl-heptanoate (R06390, EC 3.1.1.83). Catalysed by epsilon-lactone hydrolase: MRB58_08480.
  epsilon-Caprolactone <=> 6-Hydroxyhexanoic acid. epsilon-Caprolactone + H2O <=> 6-Hydroxyhexanoic acid (R03751, EC 3.1.1.17, 3.1.1.83). Catalysed by gluconolactonase: MRB58_01740, MRB58_10410, MRB58_22935; epsilon-lactone hydrolase: MRB58_08480.
  4-Hydroxyphenylacetate <=> 3,4-Dihydroxyphenylacetate. 4-Hydroxyphenylacetate + Oxygen + NADH + H+ <=> 3,4-Dihydroxyphenylacetate + NAD+ + H2O (R02698, EC 1.14.14.9). Catalysed by 4-hydroxyphenylacetate 3-monooxygenase: MRB58_18980.
  N-Succinyl-LL-2,6-diaminoheptanedioate <=> LL-2,6-Diaminoheptanedioate. N-Succinyl-LL-2,6-diaminoheptanedioate + H2O <=> Succinate + LL-2,6-Diaminoheptanedioate (R02734, EC 3.5.1.18). Catalysed by succinyl-diaminopimelate desuccinylase: dapE (MRB58_15105).
  LL-2,6-Diaminoheptanedioate <=> meso-2,6-Diaminoheptanedioate (R02735, EC 5.1.1.7). Catalysed by diaminopimelate epimerase: dapF (MRB58_09440).
  meso-2,6-Diaminoheptanedioate <=> L-Lysine. meso-2,6-Diaminoheptanedioate <=> L-Lysine + CO2 (R00451, EC 4.1.1.20). Catalysed by diaminopimelate decarboxylase: lysA (MRB58_07760).
  2-Carboxy-2,5-dihydro-5-oxofuran-2-acetate <=> 3-Carboxy-cis,cis-muconate (R03307, EC 5.5.1.2). Catalysed by 3-carboxy-cis,cis-muconate cycloisomerase: MRB58_02305, MRB58_21740.
  2-Carboxy-2,5-dihydro-5-oxofuran-2-acetate <=> 2-Oxo-2,3-dihydrofuran-5-acetate. 2-Carboxy-2,5-dihydro-5-oxofuran-2-acetate <=> 2-Oxo-2,3-dihydrofuran-5-acetate + CO2 (R03470, EC 4.1.1.44). Catalysed by 4-carboxymuconolactone decarboxylase: MRB58_01985, MRB58_14870, pcaC (MRB58_21725).
  3-Hydroxy-3-(4-methylpent-3-en-1-yl)glutaryl-CoA <=> 7-Methyl-3-oxo-6-octenoyl-CoA. 3-Hydroxy-3-(4-methylpent-3-en-1-yl)glutaryl-CoA <=> 7-Methyl-3-oxo-6-octenoyl-CoA + Acetate (R08090, EC 4.1.3.4). Catalysed by hydroxymethylglutaryl-CoA lyase: MRB58_01515, MRB58_03745, MRB58_13950.
  (2E)-5-Methylhexa-2,4-dienoyl-CoA <=> 3-Hydroxy-5-methylhex-4-enoyl-CoA. (2E)-5-Methylhexa-2,4-dienoyl-CoA + H2O <=> 3-Hydroxy-5-methylhex-4-enoyl-CoA (R08093, EC 4.2.1.17). Catalysed by enoyl-CoA hydratase: MRB58_16470; 3-hydroxyacyl-CoA dehydrogenase / enoyl-CoA hydratase / 3-hydroxybutyryl-CoA epimerase: MRB58_24100.
  3-Hydroxy-5-methylhex-4-enoyl-CoA <=> 5-Methyl-3-oxo-4-hexenoyl-CoA. 3-Hydroxy-5-methylhex-4-enoyl-CoA + NAD+ <=> 5-Methyl-3-oxo-4-hexenoyl-CoA + NADH + H+ (R08094, EC 1.1.1.35). Catalysed by 3-hydroxyacyl-CoA dehydrogenase / enoyl-CoA hydratase / 3-hydroxybutyryl-CoA epimerase: MRB58_24100.
  (S)-Mandelate <=> (R)-Mandelate (R03791, EC 5.1.2.2). Catalysed by mandelate racemase: MRB58_11095.
  4-Hydroxyphenylglyoxylate <=> 4-Hydroxybenzaldehyde. 4-Hydroxyphenylglyoxylate <=> 4-Hydroxybenzaldehyde + CO2 (R02672, EC 4.1.1.7). Catalysed by benzoylformate decarboxylase: mdlC (MRB58_11105).
  (S)-4-Hydroxymandelate <=> (R)-4-Hydroxymandelate (R04161, EC 5.1.2.2). Catalysed by mandelate racemase: MRB58_11095.
  O-Phospho-L-serine <=> 3-Phosphonooxypyruvate. O-Phospho-L-serine + 2-Oxoglutarate <=> 3-Phosphonooxypyruvate + L-Glutamate (R04173, EC 2.6.1.52). Catalysed by phosphoserine aminotransferase: MRB58_13775.
  2,3,4,5-Tetrahydrodipicolinate <=> (2S,4S)-4-Hydroxy-2,3,4,5-tetrahydrodipicolinate. 2,3,4,5-Tetrahydrodipicolinate + NAD+ + H2O <=> (2S,4S)-4-Hydroxy-2,3,4,5-tetrahydrodipicolinate + NADH + H+ (R04198, EC 1.17.1.8). Catalysed by 4-hydroxy-tetrahydrodipicolinate reductase: dapB (MRB58_17355).
  2,3,4,5-Tetrahydrodipicolinate <=> (2S,4S)-4-Hydroxy-2,3,4,5-tetrahydrodipicolinate. 2,3,4,5-Tetrahydrodipicolinate + NADP+ + H2O <=> (2S,4S)-4-Hydroxy-2,3,4,5-tetrahydrodipicolinate + NADPH + H+ (R04199, EC 1.17.1.8). Catalysed by 4-hydroxy-tetrahydrodipicolinate reductase: dapB.
  Protoanemonin <=> cis-Acetylacrylate. Protoanemonin + H2O <=> cis-Acetylacrylate (R05510, EC 3.1.1.45). Catalysed by carboxymethylenebutenolidase: MRB58_06560.
  2,3,4,5-Tetrahydrodipicolinate <=> N-Succinyl-2-L-amino-6-oxoheptanedioate. Succinyl-CoA + 2,3,4,5-Tetrahydrodipicolinate + H2O <=> CoA + N-Succinyl-2-L-amino-6-oxoheptanedioate (R04365, EC 2.3.1.117). Catalysed by 2,3,4,5-tetrahydropyridine-2,6-dicarboxylate N-succinyltransferase: dapD (MRB58_15115).
  N-Succinyl-LL-2,6-diaminoheptanedioate <=> N-Succinyl-2-L-amino-6-oxoheptanedioate. N-Succinyl-LL-2,6-diaminoheptanedioate + 2-Oxoglutarate <=> N-Succinyl-2-L-amino-6-oxoheptanedioate + L-Glutamate (R04475, EC 2.6.1.17). Catalysed by acetylornithine/N-succinyldiaminopimelate aminotransferase: MRB58_12830.
  (1E,3E)-4-Hydroxybuta-1,3-diene-1,2,4-tricarboxylate <=> (1E)-4-Oxobut-1-ene-1,2,4-tricarboxylate. (1E)-4-Oxobut-1-ene-1,2,4-tricarboxylate <=> (1E,3E)-4-Hydroxybuta-1,3-diene-1,2,4-tricarboxylate (R07839, EC 5.3.2.8). Catalysed by 4-oxalomesaconate tautomerase: MRB58_02065.
  cis-4-Carboxymethylenebut-2-en-4-olide <=> 2-Maleylacetate. cis-4-Carboxymethylenebut-2-en-4-olide + H2O <=> 2-Maleylacetate (R03893, EC 3.1.1.45). Catalysed by carboxymethylenebutenolidase: MRB58_06560.
  3-Sulfocatechol <=> 2-Hydroxymuconate. 3-Sulfocatechol + Oxygen + H2O <=> 2-Hydroxymuconate + Sulfite (R07795, EC 1.13.11.2). Catalysed by catechol 2,3-dioxygenase: MRB58_19880.
  Chloroacetaldehyde <=> Chloroacetic acid. Chloroacetaldehyde + NAD+ + H2O <=> Chloroacetic acid + NADH + H+ (R05286, EC 1.2.1.3). Catalysed by aldehyde dehydrogenase (NAD+): MRB58_12100.
  Chloroacetic acid <=> Glycolate. Chloroacetic acid + H2O <=> Glycolate + Hydrochloric acid (R05287, EC 3.8.1.2). Catalysed by 2-haloacid dehalogenase: MRB58_06555, MRB58_21315, MRB58_22360.
  trans-3-Chloro-2-propene-1-ol <=> trans-3-Chloroallyl aldehyde. trans-3-Chloro-2-propene-1-ol + NAD+ <=> trans-3-Chloroallyl aldehyde + NADH + H+ (R05233, EC 1.1.1.1). Catalysed by S-(hydroxymethyl)glutathione dehydrogenase / alcohol dehydrogenase: MRB58_04355, MRB58_15060; alcohol dehydrogenase, propanol-preferring: adhP.
  trans-3-Chloroallyl aldehyde <=> trans-3-Chloroacrylic acid. trans-3-Chloroallyl aldehyde + H2O <=> trans-3-Chloroacrylic acid + 2 H+ (R05237, EC 1.2.1.3). Catalysed by aldehyde dehydrogenase (NAD+): MRB58_12100.
  cis-3-Chloro-2-propene-1-ol <=> cis-3-Chloroallyl aldehyde. cis-3-Chloro-2-propene-1-ol + NAD+ <=> cis-3-Chloroallyl aldehyde + NADH + H+ (R05234, EC 1.1.1.1). Catalysed by S-(hydroxymethyl)glutathione dehydrogenase / alcohol dehydrogenase: MRB58_04355, MRB58_15060; alcohol dehydrogenase, propanol-preferring: adhP.
  cis-3-Chloroallyl aldehyde <=> cis-3-Chloroacrylic acid. cis-3-Chloroallyl aldehyde + H2O <=> cis-3-Chloroacrylic acid + 2 H+ (R05238, EC 1.2.1.3). Catalysed by aldehyde dehydrogenase (NAD+): MRB58_12100.
  3-Vinylcatechol <=> 2-Hydroxy-6-oxoocta-2,4,7-trienoate. 3-Vinylcatechol + Oxygen <=> 2-Hydroxy-6-oxoocta-2,4,7-trienoate (R05404, EC 1.13.11.2). Catalysed by catechol 2,3-dioxygenase: MRB58_19880.
  Phenylpropanoate <=> cis-3-(Carboxy-ethyl)-3,5-cyclo-hexadiene-1,2-diol. Phenylpropanoate + Oxygen + NADH + H+ <=> cis-3-(Carboxy-ethyl)-3,5-cyclo-hexadiene-1,2-diol + NAD+ (R06782, EC 1.14.12.19). Catalysed by 3-phenylpropionate/trans-cinnamate dioxygenase ferredoxin reductase component: MRB58_03445.
  4-Chlorocatechol <=> 5-Chloro-2-hydroxymuconic semialdehyde. 4-Chlorocatechol + Oxygen <=> 5-Chloro-2-hydroxymuconic semialdehyde (R05406, EC 1.13.11.2). Catalysed by catechol 2,3-dioxygenase: MRB58_19880.
  cis-2-Chloro-4-carboxymethylenebut-2-en-1,4-olide <=> 2-Chloromaleylacetate. cis-2-Chloro-4-carboxymethylenebut-2-en-1,4-olide + H2O <=> 2-Chloromaleylacetate (R05511, EC 3.1.1.45). Catalysed by carboxymethylenebutenolidase: MRB58_06560.
  trans-4-Carboxymethylenebut-2-en-4-olide <=> 2-Maleylacetate. trans-4-Carboxymethylenebut-2-en-4-olide + H2O <=> 2-Maleylacetate (R06838, EC 3.1.1.45). Catalysed by carboxymethylenebutenolidase: MRB58_06560.
  Cyanuric acid <=> 1-Carboxybiuret. Cyanuric acid + H2O <=> 1-Carboxybiuret (R12332, EC 3.5.2.15). Catalysed by cyanuric acid amidohydrolase: MRB58_19190.
  1-Carboxybiuret <=> Urea-1,3-dicarboxylate. 1-Carboxybiuret + H2O <=> Urea-1,3-dicarboxylate + Ammonia (R12333, EC 3.5.1.131). Catalysed by 1-carboxybiuret hydrolase: MRB58_12275.
  Urea-1-carboxylate <=> CO2. Urea-1-carboxylate + H2O <=> 2 CO2 + 2 Ammonia (R00005, EC 3.5.1.54). Catalysed by allophanate hydrolase: atzF (MRB58_14755).
  D-Mannonate <=> 2-Dehydro-3-deoxy-D-gluconate. D-Mannonate <=> 2-Dehydro-3-deoxy-D-gluconate + H2O (R05606, EC 4.2.1.8). Catalysed by mannonate dehydratase: uxuA (MRB58_14125).
  Ferulate <=> Feruloyl-CoA. Ferulate + CoA + ATP <=> Feruloyl-CoA + Products of ATP breakdown (R05744, EC 6.2.1.34). Catalysed by trans-feruloyl-CoA synthase: MRB58_01590.
  N-Cyclohexylformamide <=> Cyclohexyl isocyanide. N-Cyclohexylformamide <=> Cyclohexyl isocyanide + H2O (R05771, EC 4.2.1.103). Catalysed by cyclohexyl-isocyanide hydratase: MRB58_05880, MRB58_24380.
  (4S,7R)-4-Isopropenyl-7-methyl-2-oxo-oxepanone <=> (3S)-6-Hydroxy-3-isopropenyl-heptanoate. (4S,7R)-4-Isopropenyl-7-methyl-2-oxo-oxepanone + H2O <=> (3S)-6-Hydroxy-3-isopropenyl-heptanoate (R06392, EC 3.1.1.83). Catalysed by epsilon-lactone hydrolase: MRB58_08480.
  2,5-Dichloro-carboxymethylenebut-2-en-4-olide <=> 2,5-Dichloro-4-oxohex-2-enedioate. 2,5-Dichloro-carboxymethylenebut-2-en-4-olide + H2O <=> 2,5-Dichloro-4-oxohex-2-enedioate (R06835, EC 3.1.1.45). Catalysed by carboxymethylenebutenolidase: MRB58_06560.
  4-Hydroxyphenacyl alcohol <=> 4-Hydroxybenzoate. 4-Hydroxyphenacyl alcohol + Oxygen <=> 4-Hydroxybenzoate + Formate (R01305, EC 1.13.11.41). Catalysed by 2,4'-dihydroxyacetophenone dioxygenase: MRB58_22265.
  1-Hydroxymethylnaphthalene <=> 1-Naphthaldehyde. 1-Hydroxymethylnaphthalene + NAD+ <=> 1-Naphthaldehyde + NADH + H+ (R06917, EC 1.1.1.1). Catalysed by S-(hydroxymethyl)glutathione dehydrogenase / alcohol dehydrogenase: MRB58_04355, MRB58_15060; alcohol dehydrogenase, propanol-preferring: adhP.
  (2-Naphthyl)methanol <=> 2-Naphthaldehyde. (2-Naphthyl)methanol + NAD+ <=> 2-Naphthaldehyde + NADH + H+ (R06927, EC 1.1.1.1). Catalysed by S-(hydroxymethyl)glutathione dehydrogenase / alcohol dehydrogenase: MRB58_04355, MRB58_15060; alcohol dehydrogenase, propanol-preferring: adhP.
  Phenylacetonitrile <=> 2-Phenylacetamide. Phenylacetonitrile + H2O <=> 2-Phenylacetamide (R07854, EC 4.2.1.84). Catalysed by nitrile hydratase subunit alpha: nthA; nitrile hydratase subunit beta: nthB.
  2-Phenylacetamide <=> Phenylacetic acid. 2-Phenylacetamide + H2O <=> Phenylacetic acid + Ammonia (R02540, EC 3.5.1.4). Catalysed by amidase: MRB58_02970, MRB58_02975, MRB58_18945, MRB58_20400.
  Phenylacetonitrile <=> Phenylacetic acid. Phenylacetonitrile + 2 H2O <=> Phenylacetic acid + Ammonia (R07855, EC 3.5.5.1). Catalysed by nitrilase: MRB58_05870.
  alpha-Oxo-benzeneacetic acid <=> Benzaldehyde. alpha-Oxo-benzeneacetic acid <=> Benzaldehyde + CO2 (R01764, EC 4.1.1.7). Catalysed by benzoylformate decarboxylase: mdlC.
  Bromoxynil <=> 3,5-Dibromo-4-hydroxybenzamide. Bromoxynil + H2O <=> 3,5-Dibromo-4-hydroxybenzamide (R07780, EC 4.2.1.84). Catalysed by nitrile hydratase subunit alpha: nthA; nitrile hydratase subunit beta: nthB.
  Benzonitrile <=> Benzoate. Benzonitrile + 2 H2O <=> Benzoate + Ammonia (R05591, EC 3.5.5.1). Catalysed by nitrilase: MRB58_05870.
  Benzonitrile <=> Benzamide. Benzonitrile + H2O <=> Benzamide (R05596, EC 4.2.1.84). Catalysed by nitrile hydratase subunit alpha: nthA; nitrile hydratase subunit beta: nthB.
  Benzamide <=> Benzoate. Benzamide + H2O <=> Benzoate + Ammonia (R05590, EC 3.5.1.4). Catalysed by amidase: MRB58_02970, MRB58_02975, MRB58_18945, MRB58_20400.
  5-Fluoromuconolactone <=> 2-Maleylacetate. 5-Fluoromuconolactone + H2O <=> 2-Maleylacetate + Hydrofluoric acid (R08120, EC 3.1.1.45). Catalysed by carboxymethylenebutenolidase: MRB58_06560.
  4-Fluoromuconolactone <=> 2-Maleylacetate. 4-Fluoromuconolactone + H2O <=> 2-Maleylacetate + Hydrofluoric acid (R08121, EC 3.1.1.45). Catalysed by carboxymethylenebutenolidase: MRB58_06560.
  L-Fucono-1,5-lactone <=> L-Fuconate. L-Fucono-1,5-lactone + H2O <=> L-Fuconate (R10689, EC 3.1.1.120). Catalysed by L-fucono-1,5-lactonase: MRB58_03795.
  2-Dehydro-3-deoxy-L-fuconate <=> 2,4-Diketo-3-deoxy-L-fuconate. 2-Dehydro-3-deoxy-L-fuconate + NAD+ <=> 2,4-Diketo-3-deoxy-L-fuconate + NADH + H+ (R10690, EC 1.1.1.434). Catalysed by 2-dehydro-3-deoxy-L-fuconate 4-dehydrogenase: MRB58_13415.
  2,3,5-Trichlorodienelactone <=> 2,3,5-Trichloromaleylacetate. 2,3,5-Trichlorodienelactone + H2O <=> 2,3,5-Trichloromaleylacetate (R09136, EC 3.1.1.45). Catalysed by carboxymethylenebutenolidase: MRB58_06560.
  3-Chloro-2-methyldienelactone <=> 3-Chloro-2-methylmaleylacetate. 3-Chloro-2-methyldienelactone + H2O <=> 3-Chloro-2-methylmaleylacetate (R09220, EC 3.1.1.45). Catalysed by carboxymethylenebutenolidase: MRB58_06560.
  2-Chloro-5-methyl-cis-dienelactone <=> 2-Chloro-5-methylmaleylacetate. 2-Chloro-5-methyl-cis-dienelactone + H2O <=> 2-Chloro-5-methylmaleylacetate (R09222, EC 3.1.1.45). Catalysed by carboxymethylenebutenolidase: MRB58_06560.
  D-erythro-3-Hydroxyaspartate <=> Glyoxylate + Glycine. D-erythro-3-Hydroxyaspartate <=> Glycine + Glyoxylate (R09718, EC 4.1.3.41). Catalysed by 3-hydroxy-D-aspartate aldolase: MRB58_05965.
  (2R)-2-Hydroxy-4-(methylsulfanyl)butanoate <=> (2R)-4-(Dimethylsulfaniumyl)-2-hydroxybutanoate. S-Adenosyl-L-methionine + (2R)-2-Hydroxy-4-(methylsulfanyl)butanoate <=> S-Adenosyl-L-homocysteine + (2R)-4-(Dimethylsulfaniumyl)-2-hydroxybutanoate (R12666, EC 2.1.1.373). Catalysed by 2-hydroxy-4-(methylsulfanyl)butanoate S-methyltransferase: MRB58_17945.
  beta-L-Fucopyranose <=> L-Fucono-1,5-lactone. beta-L-Fucopyranose + NADP+ <=> L-Fucono-1,5-lactone + NADPH + H+ (R13105, EC 1.1.1.435). Catalysed by L-fucose dehydrogenase: MRB58_19645.
  Guanidine <=> Carboxyguanidine. ATP + Guanidine + HCO3- <=> ADP + Orthophosphate + Carboxyguanidine (R13626, EC 6.3.4.26). Catalysed by urea/guanidine carboxylase: MRB58_04560.

## Other genes on the map
  MRB58_18540: CoA transferase [K01796; EC 5.1.99.4]
  MRB58_24085: CoA transferase [K01796; EC 5.1.99.4]
  MRB58_03790: ribose ABC transporter [K02431; EC 5.1.3.29]

## Modules complete in this genome
  Pentose phosphate pathway, non-oxidative phase, fructose-6P => ribose-5P (M00007)
  Assimilatory nitrate reduction, nitrate => ammonia (M00531)
  Pentose phosphate pathway, archaea, fructose-6P => ribose-5P (M00580)
  CAM (Crassulacean acid metabolism), dark (M00168)
  CAM (Crassulacean acid metabolism), light (M00169)
  Ectoine degradation, ectoine => aspartate (M00919)
